A KEGG organism pathway
Organism: Streptococcus pyogenes MGAS10750 (serotype M4) (Prokaryotes > Bacteria > Bacilli > Streptococcus)
Projected from a reference pathway through KEGG orthologs, so not all of it need apply to this organism.

[Reaction sequence 1]
(1) Acetyl-[acyl-carrier protein] + Malonyl-[acyl-carrier protein] => Acetoacetyl-[acp]. Acetyl-[acyl-carrier protein] + Malonyl-[acyl-carrier protein] <=> Acetoacetyl-[acp] + CO2 + Acyl-carrier protein (R04355, EC 2.3.1.179). Catalysed by 3-oxoacyl-[acyl-carrier-protein] synthase II: fabF (MGAS10750_Spy1548).
(2) Acetoacetyl-[acp] <=> (3R)-3-Hydroxybutanoyl-[acyl-carrier protein]. (3R)-3-Hydroxybutanoyl-[acyl-carrier protein] + NADP+ <=> Acetoacetyl-[acp] + NADPH + H+ (R04533, EC 1.1.1.100). Catalysed by 3-oxoacyl-[acyl-carrier protein] reductase: MGAS10750_Spy1549, MGAS10750_Spy0361.
(3) (3R)-3-Hydroxybutanoyl-[acyl-carrier protein] <=> But-2-enoyl-[acyl-carrier protein]. (3R)-3-Hydroxybutanoyl-[acyl-carrier protein] <=> But-2-enoyl-[acyl-carrier protein] + H2O (R04428, EC 4.2.1.59). Catalysed by 3-hydroxyacyl-[acyl-carrier-protein] dehydratase: fabZ (MGAS10750_Spy1546).
(4) But-2-enoyl-[acyl-carrier protein] <=> Butyryl-[acp]. Butyryl-[acp] + NAD+ <=> But-2-enoyl-[acyl-carrier protein] + NADH + H+ (R04429, EC 1.3.1.9). Catalysed by enoyl-[acyl-carrier protein] reductase II: fabK (MGAS10750_Spy1551), MGAS10750_Spy1552.
(5) Butyryl-[acp] + Malonyl-[acyl-carrier protein] => 3-Oxohexanoyl-[acp]. Butyryl-[acp] + Malonyl-[acyl-carrier protein] <=> 3-Oxohexanoyl-[acp] + CO2 + Acyl-carrier protein (R04952, EC 2.3.1.179). Catalysed by 3-oxoacyl-[acyl-carrier-protein] synthase II: fabF.
(6) 3-Oxohexanoyl-[acp] <=> (3R)-3-Hydroxyhexanoyl-[acyl-carrier protein]. (3R)-3-Hydroxyhexanoyl-[acyl-carrier protein] + NADP+ <=> 3-Oxohexanoyl-[acp] + NADPH + H+ (R04953, EC 1.1.1.100). Catalysed by 3-oxoacyl-[acyl-carrier protein] reductase: MGAS10750_Spy1549, MGAS10750_Spy0361.
(7) (3R)-3-Hydroxyhexanoyl-[acyl-carrier protein] <=> trans-Hex-2-enoyl-[acp]. (3R)-3-Hydroxyhexanoyl-[acyl-carrier protein] <=> trans-Hex-2-enoyl-[acp] + H2O (R04954, EC 4.2.1.59). Catalysed by 3-hydroxyacyl-[acyl-carrier-protein] dehydratase: fabZ.
(8) trans-Hex-2-enoyl-[acp] <=> Hexanoyl-[acp]. Hexanoyl-[acp] + NAD+ <=> trans-Hex-2-enoyl-[acp] + NADH + H+ (R04955, EC 1.3.1.9). Catalysed by enoyl-[acyl-carrier protein] reductase II: fabK, MGAS10750_Spy1552.
(9) Hexanoyl-[acp] + Malonyl-[acyl-carrier protein] => 3-Oxooctanoyl-[acp]. Hexanoyl-[acp] + Malonyl-[acyl-carrier protein] <=> 3-Oxooctanoyl-[acp] + CO2 + Acyl-carrier protein (R04957, EC 2.3.1.179). Catalysed by 3-oxoacyl-[acyl-carrier-protein] synthase II: fabF.
(10) 3-Oxooctanoyl-[acp] <=> (3R)-3-Hydroxyoctanoyl-[acyl-carrier protein]. (3R)-3-Hydroxyoctanoyl-[acyl-carrier protein] + NADP+ <=> 3-Oxooctanoyl-[acp] + NADPH + H+ (R04536, EC 1.1.1.100). Catalysed by 3-oxoacyl-[acyl-carrier protein] reductase: MGAS10750_Spy1549, MGAS10750_Spy0361.
(11) (3R)-3-Hydroxyoctanoyl-[acyl-carrier protein] <=> trans-Oct-2-enoyl-[acp]. (3R)-3-Hydroxyoctanoyl-[acyl-carrier protein] <=> trans-Oct-2-enoyl-[acp] + H2O (R04537, EC 4.2.1.59). Catalysed by 3-hydroxyacyl-[acyl-carrier-protein] dehydratase: fabZ.
(12) trans-Oct-2-enoyl-[acp] <=> Octanoyl-[acp]. Octanoyl-[acp] + NAD+ <=> trans-Oct-2-enoyl-[acp] + NADH + H+ (R04958, EC 1.3.1.9). Catalysed by enoyl-[acyl-carrier protein] reductase II: fabK, MGAS10750_Spy1552.
(13) Octanoyl-[acp] + Malonyl-[acyl-carrier protein] => 3-Oxodecanoyl-[acp]. Octanoyl-[acp] + Malonyl-[acyl-carrier protein] <=> 3-Oxodecanoyl-[acp] + CO2 + Acyl-carrier protein (R04960, EC 2.3.1.179). Catalysed by 3-oxoacyl-[acyl-carrier-protein] synthase II: fabF.
(14) 3-Oxodecanoyl-[acp] <=> (3R)-3-Hydroxydecanoyl-[acyl-carrier protein]. (3R)-3-Hydroxydecanoyl-[acyl-carrier protein] + NADP+ <=> 3-Oxodecanoyl-[acp] + NADPH (R04534, EC 1.1.1.100). Catalysed by 3-oxoacyl-[acyl-carrier protein] reductase: MGAS10750_Spy1549, MGAS10750_Spy0361.
(15) (3R)-3-Hydroxydecanoyl-[acyl-carrier protein] <=> trans-Dec-2-enoyl-[acp]. (3R)-3-Hydroxydecanoyl-[acyl-carrier protein] <=> trans-Dec-2-enoyl-[acp] + H2O (R04535, EC 4.2.1.59). Catalysed by 3-hydroxyacyl-[acyl-carrier-protein] dehydratase: fabZ.
(16) trans-Dec-2-enoyl-[acp] <=> Decanoyl-[acp]. Decanoyl-[acp] + NAD+ <=> trans-Dec-2-enoyl-[acp] + NADH + H+ (R04961, EC 1.3.1.9). Catalysed by enoyl-[acyl-carrier protein] reductase II: fabK, MGAS10750_Spy1552.
(17) Decanoyl-[acp] + Malonyl-[acyl-carrier protein] => 3-Oxododecanoyl-[acp]. Decanoyl-[acp] + Malonyl-[acyl-carrier protein] <=> 3-Oxododecanoyl-[acp] + CO2 + Acyl-carrier protein (R04963, EC 2.3.1.179). Catalysed by 3-oxoacyl-[acyl-carrier-protein] synthase II: fabF.
(18) 3-Oxododecanoyl-[acp] <=> (3R)-3-Hydroxydodecanoyl-[acyl-carrier protein]. (3R)-3-Hydroxydodecanoyl-[acyl-carrier protein] + NADP+ <=> 3-Oxododecanoyl-[acp] + NADPH + H+ (R04964, EC 1.1.1.100). Catalysed by 3-oxoacyl-[acyl-carrier protein] reductase: MGAS10750_Spy1549, MGAS10750_Spy0361.
(19) (3R)-3-Hydroxydodecanoyl-[acyl-carrier protein] <=> trans-Dodec-2-enoyl-[acp]. (3R)-3-Hydroxydodecanoyl-[acyl-carrier protein] <=> trans-Dodec-2-enoyl-[acp] + H2O (R04965, EC 4.2.1.59). Catalysed by 3-hydroxyacyl-[acyl-carrier-protein] dehydratase: fabZ.
(20) trans-Dodec-2-enoyl-[acp] <=> Dodecanoyl-[acyl-carrier protein]. Dodecanoyl-[acyl-carrier protein] + NAD+ <=> trans-Dodec-2-enoyl-[acp] + NADH + H+ (R04724, EC 1.3.1.9). Catalysed by enoyl-[acyl-carrier protein] reductase II: fabK, MGAS10750_Spy1552.
(21) Dodecanoyl-[acyl-carrier protein] + Malonyl-[acyl-carrier protein] => 3-Oxotetradecanoyl-[acp]. Dodecanoyl-[acyl-carrier protein] + Malonyl-[acyl-carrier protein] <=> 3-Oxotetradecanoyl-[acp] + CO2 + Acyl-carrier protein (R04726, EC 2.3.1.179). Catalysed by 3-oxoacyl-[acyl-carrier-protein] synthase II: fabF.
(22) 3-Oxotetradecanoyl-[acp] <=> (3R)-3-Hydroxytetradecanoyl-[acyl-carrier protein]. (3R)-3-Hydroxytetradecanoyl-[acyl-carrier protein] + NADP+ <=> 3-Oxotetradecanoyl-[acp] + NADPH + H+ (R04566, EC 1.1.1.100). Catalysed by 3-oxoacyl-[acyl-carrier protein] reductase: MGAS10750_Spy1549, MGAS10750_Spy0361.
(23) (3R)-3-Hydroxytetradecanoyl-[acyl-carrier protein] <=> trans-Tetradec-2-enoyl-[acp]. (3R)-3-Hydroxytetradecanoyl-[acyl-carrier protein] <=> trans-Tetradec-2-enoyl-[acp] + H2O (R04568, EC 4.2.1.59). Catalysed by 3-hydroxyacyl-[acyl-carrier-protein] dehydratase: fabZ.
(24) trans-Tetradec-2-enoyl-[acp] <=> Tetradecanoyl-[acp]. Tetradecanoyl-[acp] + NAD+ <=> trans-Tetradec-2-enoyl-[acp] + NADH + H+ (R04966, EC 1.3.1.9). Catalysed by enoyl-[acyl-carrier protein] reductase II: fabK, MGAS10750_Spy1552.
(25) Tetradecanoyl-[acp] + Malonyl-[acyl-carrier protein] => 3-Oxohexadecanoyl-[acp]. Tetradecanoyl-[acp] + Malonyl-[acyl-carrier protein] <=> 3-Oxohexadecanoyl-[acp] + CO2 + Acyl-carrier protein (R04968, EC 2.3.1.179). Catalysed by 3-oxoacyl-[acyl-carrier-protein] synthase II: fabF.
(26) 3-Oxohexadecanoyl-[acp] <=> (3R)-3-Hydroxypalmitoyl-[acyl-carrier protein]. (3R)-3-Hydroxypalmitoyl-[acyl-carrier protein] + NADP+ <=> 3-Oxohexadecanoyl-[acp] + NADPH + H+ (R04543, EC 1.1.1.100). Catalysed by 3-oxoacyl-[acyl-carrier protein] reductase: MGAS10750_Spy1549, MGAS10750_Spy0361.
(27) (3R)-3-Hydroxypalmitoyl-[acyl-carrier protein] <=> trans-Hexadec-2-enoyl-[acp]. (3R)-3-Hydroxypalmitoyl-[acyl-carrier protein] <=> trans-Hexadec-2-enoyl-[acp] + H2O (R04544, EC 4.2.1.59). Catalysed by 3-hydroxyacyl-[acyl-carrier-protein] dehydratase: fabZ.
(28) trans-Hexadec-2-enoyl-[acp] <=> Hexadecanoyl-[acp]. Hexadecanoyl-[acp] + NAD+ <=> trans-Hexadec-2-enoyl-[acp] + NADH + H+ (R04969, EC 1.3.1.9). Catalysed by enoyl-[acyl-carrier protein] reductase II: fabK, MGAS10750_Spy1552.

[Reaction sequence 2 (genes listed for only part of it)]
(1) Acetyl-CoA <=> Malonyl-CoA. ATP + Acetyl-CoA + HCO3- <=> ADP + Orthophosphate + Malonyl-CoA (R00742, EC 6.4.1.2). Catalysed by acetyl-CoA carboxylase, biotin carboxylase subunit: accC (MGAS10750_Spy1545); acetyl-CoA carboxylase carboxyl transferase subunit alpha: accD (MGAS10750_Spy1543); acetyl-CoA carboxylase carboxyl transferase subunit beta: accA (MGAS10750_Spy1544); acetyl-CoA carboxylase biotin carboxyl carrier protein: accB (MGAS10750_Spy1547).
(2) Malonyl-CoA => Malonyl-[acyl-carrier protein]. Malonyl-CoA + Acyl-carrier protein <=> CoA + Malonyl-[acyl-carrier protein] (R01626, EC 2.3.1.39). Catalysed by [acyl-carrier-protein] S-malonyltransferase: fabD (MGAS10750_Spy1550).
(3) From the substrate of step 1: Acetyl-CoA => Acetyl-[acyl-carrier protein]. Reaction R01624. No gene is listed for this step.
(4) Acetyl-[acyl-carrier protein] + Malonyl-[acyl-carrier protein] => Acetoacetyl-[acp]. Reaction R04355 (fabF), as in step 1 of reaction sequence 1.
- Alternative to steps 3-4: Acetyl-CoA + Malonyl-[acyl-carrier protein] => Acetoacetyl-[acp]. Acetyl-CoA + Malonyl-[acyl-carrier protein] <=> Acetoacetyl-[acp] + CoA + CO2 (R10707, EC 2.3.1.180). Catalysed by 3-oxoacyl-[acyl-carrier-protein] synthase III: fabH (MGAS10750_Spy1554).

[Further reactions]
- Hexadecanoic acid => Palmitoyl-CoA. ATP + Hexadecanoic acid + CoA <=> AMP + Palmitoyl-CoA + Diphosphate (R01280, EC 6.2.1.3). Catalysed by long-chain-fatty-acid---CoA ligase: MGAS10750_Spy0453.
- Acyl-[acyl-carrier protein] + Malonyl-[acyl-carrier protein] => 3-Oxoacyl-[acyl-carrier protein]. Acyl-[acyl-carrier protein] + Malonyl-[acyl-carrier protein] <=> 3-Oxoacyl-[acyl-carrier protein] + CO2 + Acyl-carrier protein (R02768, EC 2.3.1.179). Catalysed by 3-oxoacyl-[acyl-carrier-protein] synthase II: fabF.
- 3-Oxoacyl-[acyl-carrier protein] <=> (3R)-3-Hydroxyacyl-[acyl-carrier protein]. (3R)-3-Hydroxyacyl-[acyl-carrier protein] + NADP+ <=> 3-Oxoacyl-[acyl-carrier protein] + NADPH + H+ (R02767, EC 1.1.1.100). Catalysed by 3-oxoacyl-[acyl-carrier protein] reductase: MGAS10750_Spy1549, MGAS10750_Spy0361.
- (3R)-3-Hydroxyacyl-[acyl-carrier protein] <=> trans-2,3-Dehydroacyl-[acyl-carrier protein]. (3R)-3-Hydroxyacyl-[acyl-carrier protein] <=> trans-2,3-Dehydroacyl-[acyl-carrier protein] + H2O (R10208, EC 4.2.1.59). Catalysed by 3-hydroxyacyl-[acyl-carrier-protein] dehydratase: fabZ.
- trans-2,3-Dehydroacyl-[acyl-carrier protein] <=> Acyl-[acyl-carrier protein]. Acyl-[acyl-carrier protein] + NAD+ <=> trans-2,3-Dehydroacyl-[acyl-carrier protein] + NADH + H+ (R01403, EC 1.3.1.9). Catalysed by enoyl-[acyl-carrier protein] reductase II: fabK, MGAS10750_Spy1552.
- Hexadecanoyl-[acp] + Malonyl-[acyl-carrier protein] => 3-Oxostearoyl-[acp]. Hexadecanoyl-[acp] + Malonyl-[acyl-carrier protein] <=> 3-Oxostearoyl-[acp] + Acyl-carrier protein + CO2 (R07762, EC 2.3.1.179). Catalysed by 3-oxoacyl-[acyl-carrier-protein] synthase II: fabF.
- 3-Oxostearoyl-[acp] <=> (3R)-3-Hydroxyoctadecanoyl-[acyl-carrier protein]. 3-Oxostearoyl-[acp] + NADPH + H+ <=> (3R)-3-Hydroxyoctadecanoyl-[acyl-carrier protein] + NADP+ (R07763, EC 1.1.1.100). Catalysed by 3-oxoacyl-[acyl-carrier protein] reductase: MGAS10750_Spy1549, MGAS10750_Spy0361.
- (3R)-3-Hydroxyoctadecanoyl-[acyl-carrier protein] <=> (2E)-Octadecenoyl-[acp]. (3R)-3-Hydroxyoctadecanoyl-[acyl-carrier protein] <=> (2E)-Octadecenoyl-[acp] + H2O (R07764, EC 2.3.1.-, 4.2.1.-). Catalysed by 3-hydroxyacyl-[acyl-carrier-protein] dehydratase: fabZ.
- (2E)-Octadecenoyl-[acp] <=> Octadecanoyl-[acyl-carrier protein]. (2E)-Octadecenoyl-[acp] + NADH + H+ <=> Octadecanoyl-[acyl-carrier protein] + NAD+ (R07765, EC 1.3.1.9). Catalysed by enoyl-[acyl-carrier protein] reductase II: fabK, MGAS10750_Spy1552.
- trans-Dec-2-enoyl-[acp] <=> cis-Dec-3-enoyl-[acp] (R07639, EC 5.3.3.14). Catalysed by trans-2-decenoyl-[acyl-carrier protein] isomerase: phaB (MGAS10750_Spy1556).
- Long-chain fatty acid => Long-chain acyl-CoA. ATP + Long-chain fatty acid + CoA <=> AMP + Diphosphate + Long-chain acyl-CoA (R00390, EC 6.2.1.3). Catalysed by long-chain-fatty-acid---CoA ligase: MGAS10750_Spy0453.

[Other genes on the map]
- acpP (MGAS10750_Spy1553): acyl-carrier protein [K02078]
- acpP2 (MGAS10750_Spy0021): acyl-carrier protein [K02078]

This pathway is Fatty acid biosynthesis - Streptococcus pyogenes MGAS10750 (serotype M4).
KEGG pathway spi00061
Class: Metabolism > Lipid metabolism

[Modules complete in this genome]
- beta-Oxidation, acyl-CoA synthesis (M00086)
- Fatty acid biosynthesis, initiation (M00082)
- Fatty acid biosynthesis, elongation (M00083)
